One subsystem of Path2Models BMID000000141674, a genome-scale metabolic model of Methanocella conradii (strain DSM 24694 / JCM 17849 / CGMCC 1.5162 / HZ254): 5 reactions and 5 genes.
The model assigns no subsystems; reactions are grouped by the KEGG pathway of their KEGG reaction, so a group may be only a fragment of its pathway. Arrows are two-way because the pipeline did not curate directions.

1. 4-hydroxy-3-polyprenylbenzoate carboxy-lyase, EC 4.1.1.-
   H(+) + 4-Hydroxy-3-polyprenylbenzoate ⇌ CO(2) + 2-Polyprenylphenol  (intracellular)
   Genes: MTC_RS08155 [Mtc_1640]
   KEGG R04985

2. 3-octaprenyl-4-hydroxybenzoate carboxy-lyase, EC 4.1.1.-
   H(+) + 4-hydroxy-3-octaprenylbenzoate ⇌ CO(2) + 2-octaprenylphenol  (intracellular)
   Genes: MTC_RS08155 [Mtc_1640]
   KEGG R04986

3. L-tyrosine:2-oxoglutarate aminotransferase, EC 2.6.1.1, 2.6.1.5, 2.6.1.57, 2.6.1.9
   2-oxoglutarate + L-tyrosine zwitterion ⇌ 3-(4-hydroxyphenyl)pyruvate + L-glutamate  (intracellular)
   Genes: MTC_RS06765 [Mtc_1359] or MTC_RS06865 [Mtc_1379] or hisC [Mtc_1870]
   KEGG R00734

4. Polyisopentenylpyrolinate:4-hydroxybenzoate nonaprenyltransferase, EC 2.5.1.-, 2.5.1.39
   H(+) + diphosphate(3-) + 4-Hydroxy-3-polyprenylbenzoate ⇌ 4-hydroxybenzoate + all-trans-Polyprenyl diphosphate  (intracellular)
   Genes: MTC_RS12400 [Mtc_2488]
   KEGG R05000

5. all-trans-octaprenyl-diphosphate:4-hydroxybenzoate 3-octaprenyltransferase, EC 2.5.1.-, 2.5.1.39
   4-hydroxybenzoate + all-trans-Octaprenyl diphosphate ⇌ diphosphate(3-) + 4-hydroxy-3-octaprenylbenzoate  (intracellular)
   Genes: MTC_RS12400 [Mtc_2488]
   KEGG R05615

Subsystem: Ubiquinone and other terpenoid-quinone biosynthesis